AGORA2 Streptococcus pneumoniae MNZ41: Folate metabolism
Organism: Streptococcus pneumoniae MNZ41
23 reactions and 17 genes.

1. 4-amino-4-deoxychorismate synthase, EC 2.6.1.85
   chorismate + L-glutamine → 4-amino-4-deoxychorismate + L-glutamate  (cytosol)
   Genes: 1315310.3.291_22.peg or 1315310.3.710_21.peg
   MetaNetX MNXR30623

2. 4-aminobenzoate synthase, EC 4.1.3.38
   4-amino-4-deoxychorismate → 4-Aminobenzoate + proton + Pyruvate  (cytosol)
   Genes: 1315310.3.291_22.peg
   MetaNetX MNXR467

3. dihydropteroate synthase, EC 2.5.1.15
   2-Amino-4-hydroxy-6-hydroxymethyl-7,8-dihydropteridine + 4-Aminobenzoate → Dihydropteroate + Water  (cytosol)
   Genes: SP6UMMC_RS0103720
   MetaNetX MNXR1587

4. dihydrofolate synthase, EC 6.3.2.12
   ATP + Dihydropteroate + L-glutamate → ADP + 7,8-Dihydrofolate + proton + hydrogenphosphate  (cytosol)
   Genes: 1315310.3.1454_11_19.peg or 1315310.3.732_11_19.peg
   MetaNetX MNXR32670

5. dihydrofolate reductase, EC 1.5.1.3
   7,8-Dihydrofolate + Nicotinamide adenine dinucleotide phosphate ⇌ Folate + Nicotinamide adenine dinucleotide phosphate - reduced  (cytosol)
   Genes: SP6UMMC_RS0106440
   MetaNetX MNXR2269

6. Dihydrofolate Reductase, EC 1.5.1.3
   7,8-Dihydrofolate + proton + Nicotinamide adenine dinucleotide phosphate - reduced ⇌ Nicotinamide adenine dinucleotide phosphate + 5,6,7,8-Tetrahydrofolate  (cytosol)
   Genes: 1315310.3.1267_12.peg
   Rhea 15012; KEGG R00939; MetaNetX MNXR97401

7. TetrahydrofolateL-glutamate gamma-ligase (ADP-forming), EC 6.3.2.17
   ATP + L-glutamate + 5,6,7,8-Tetrahydrofolate → ADP + proton + hydrogenphosphate + Tetrahydrofolyl-[Glu](2)  (cytosol)
   Genes: 1315310.3.1454_11_19.peg or 1315310.3.732_11_19.peg
   MetaNetX MNXR82872

8. Formate-Tetrahydrofolate Ligase, EC 6.3.2.17
   ATP + Formate + 5,6,7,8-Tetrahydrofolate → 10-Formyltetrahydrofolate + ADP + hydrogenphosphate  (cytosol)
   Genes: SP6UMMC_RS0100715
   MetaNetX MNXR2319

9. Folylpolyglutamate Synthetase (10Fthf), EC 6.3.2.17
   10-Formyltetrahydrofolate + ATP + 4 L-glutamate → 10-formyltetrahydrofolate-[Glu](5) + ADP + 3 Water + proton + hydrogenphosphate  (cytosol)
   Genes: (SP6UMMC_RS0107405 or SP6UMMC_RS0103725) and (SP6UMMC_RS0103725 or SP6UMMC_RS0107405)
   MetaNetX MNXR81305

10. Methenyltetrahydrofolate Cyclohydrolase, EC 3.5.4.9
   Water + 5,10-Methenyltetrahydrofolate ⇌ 10-Formyltetrahydrofolate + proton  (cytosol)
   Genes: SP6UMMC_RS0100715 or (SP6UMMC_RS0104110 and SP6UMMC_RS0104110)
   Rhea 23703; KEGG R01655; MetaNetX MNXR101748

11. dihydropteroate synthase, EC 2.5.1.15
   2-Amino-4-hydroxy-6-hydroxymethyl-7,8-dihydropteridine diphosphate + 4-Aminobenzoate → Dihydropteroate + Diphosphate  (cytosol)
   Genes: 1315310.3.731.peg
   MetaNetX MNXR69004

12. Meso-diaminopimelate D-dehydrogenase, EC 1.4.1.16
   meso-2,6-Diaminoheptanedioate + Water + Nicotinamide adenine dinucleotide phosphate ⇌ proton + L-2-Amino-6-oxopimelate + Nicotinamide adenine dinucleotide phosphate - reduced + Ammonium  (cytosol)
   Genes: 1315310.3.845.peg
   MetaNetX MNXR93769

13. Dihydroneopterin triphosphate pyrophosphatase, EC 3.6.1.-
   7,8-dihydroneopterin 3-triphosphate(4-) + Water → Dihydroneopterin monophosphate + proton + Diphosphate  (cytosol)
   MetaNetX MNXR1717

14. Dihydroneopterin monophosphate dephosphorylase, EC 3.6.1.-
   Dihydroneopterin monophosphate + Water → Dihydroneopterin + hydrogenphosphate  (cytosol)
   MetaNetX MNXR1716

15. dihydroneopterin aldolase, EC 4.1.2.25
   Dihydroneopterin → 2-Amino-4-hydroxy-6-hydroxymethyl-7,8-dihydropteridine + glycolaldehyde  (cytosol)
   Genes: 1315310.3.734_7.peg
   MetaNetX MNXR1567

16. 2-amino-4-hydroxy-6-hydroxymethyldihydropteridine diphosphokinase, EC 2.7.6.3
   2-Amino-4-hydroxy-6-hydroxymethyl-7,8-dihydropteridine + ATP → 2-Amino-4-hydroxy-6-hydroxymethyl-7,8-dihydropteridine diphosphate + AMP + proton  (cytosol)
   Genes: 1315310.3.734_7.peg
   MetaNetX MNXR55638

17. 5-Formethyltetrahydrofolate Cyclo-Ligase, EC 6.3.3.2
   5-formyltetrahydrofolate(2-) + ATP → ADP + 5,10-Methenyltetrahydrofolate + hydrogenphosphate  (cytosol)
   Genes: SP6UMMC_RS0105900
   Rhea 10491; KEGG R02301; MetaNetX MNXR99668

18. Methylenetetrahydrofolate Dehydrogenase (NADP), EC 1.5.1.5
   5,10-Methylenetetrahydrofolate + Nicotinamide adenine dinucleotide phosphate ⇌ 5,10-Methenyltetrahydrofolate + Nicotinamide adenine dinucleotide phosphate - reduced  (cytosol)
   Genes: SP6UMMC_RS0104110 and SP6UMMC_RS0104110
   Rhea 22815; KEGG R01220; MetaNetX MNXR101749

19. methylenetetrahydrofolate reductase NADPH2, EC 1.5.1.20
   5-Methyltetrahydrofolate + Nicotinamide adenine dinucleotide phosphate ⇌ 2 proton + 5,10-Methylenetetrahydrofolate + Nicotinamide adenine dinucleotide phosphate - reduced  (cytosol)
   Genes: SP6UMMC_RS0106755
   MetaNetX MNXR3645

20. GTP 7, 8-8, 9-Dihydrolase, EC 3.5.4.16
   GTP + Water → Formamidopyrimidine nucleoside triphosphate  (cytosol)
   Genes: SP6UMMC_RS0103730
   MetaNetX MNXR2834

21. Formamidopyrimidine Nucleoside Triphosphate 7, 8-8, 9-Dihydrolase, EC 3.5.4.16
   Formamidopyrimidine nucleoside triphosphate + Water → 2,5-Diaminopyrimidine nucleoside triphosphate + Formate + proton  (cytosol)
   Genes: SP6UMMC_RS0103730
   MetaNetX MNXR85297

22. GTP 7, 8-8, 9-Dihydrolase, EC 3.5.4.16
   2,5-Diaminopyrimidine nucleoside triphosphate → 2,5-Diamino-6-(5-triphosphoryl-3,4-trihydroxy-2-oxopentyl)- amino-4-oxopyrimidine  (cytosol)
   Genes: SP6UMMC_RS0103730
   MetaNetX MNXR74388

23. 2-Amino-4-Hydroxy-6- (Erythro-1, 2, 3-Trihydroxypropyl) Dihydropteridine Triphosphate 7, 8-8, 9-Dihydrolase, EC 3.5.4.16
   7,8-dihydroneopterin 3-triphosphate(4-) + Water → 2,5-Diamino-6-(5-triphosphoryl-3,4-trihydroxy-2-oxopentyl)- amino-4-oxopyrimidine  (cytosol)
   Genes: SP6UMMC_RS0103730
   MetaNetX MNXR74304

Genes: 1315310.3.291_22.peg, 1315310.3.710_21.peg, 1315310.3.845.peg, SP6UMMC_RS0106440, 1315310.3.1267_12.peg, 1315310.3.1454_11_19.peg, 1315310.3.732_11_19.peg, 1315310.3.734_7.peg, SP6UMMC_RS0103720, 1315310.3.731.peg, SP6UMMC_RS0107405, SP6UMMC_RS0103725, SP6UMMC_RS0105900, SP6UMMC_RS0100715, SP6UMMC_RS0106755, SP6UMMC_RS0104110, SP6UMMC_RS0103730